EMBL GEMs Pseudomonas massiliensis CB1: Aromatic Compounds Degradation, B Ketoadipate pathway
Organism: Pseudomonas massiliensis CB1
7 reactions and 8 genes.
The model file names no subsystems; reactions are grouped by the subsystem or pathway that their identifiers have in BiGG, VMH, KEGG or MetaCyc, so a group may be only a fragment of its pathway.

reaction | equation | compartment | EC | gene rule | PMID
4HBHYOX: 4 hydroxybenzoate NADPHoxygen oxidoreductase  3 hydroxylating | 4-Hydroxybenzoate + H+ + NADPH + O2 -> H2O + NADP+ + 3,4-Dihydroxybenzoate | cytosol | 1.14.13.33 | WP_052469344.1 | -
PCADYOX: Protocatechuate 3 4 dioxygenase | O2 + 3,4-Dihydroxybenzoate -> 2 H+ + Cis,cis-Butadiene-1,2,4-tricarboxylate | cytosol | 1.13.11.3 | WP_040261621.1 and WP_040261622.1 | -
MUCCY_kt: MUCCY kt | H+ + Cis,cis-Butadiene-1,2,4-tricarboxylate -> 4-Carboxymuconolactone | cytosol | 5.5.1.2 | WP_040261170.1 | -
4CMLCL_kt: 4CMLCL kt | H+ + 4-Carboxymuconolactone -> CO2 + 5-Oxo-4,5-dihydrofuran-2-acetate | cytosol | 4.1.1.44 | WP_040261168.1 | -
OXOAEL: 3-oxoadipate enol-lactone hydrolase | H2O + 5-Oxo-4,5-dihydrofuran-2-acetate -> H+ + 3-Oxoadipate | cytosol | 3.1.1.24 | WP_040261169.1 | -
DHSKDH: Dehydroshikimate dehydratase | 3-Dehydroshikimate -> H2O + 3,4-Dihydroxybenzoate | cytosol | 4.2.1.118 | WP_040261627.1 | -
VNDH: VanillinNAD oxidoreductase | H2O + NAD+ + Vanillin -> 2 H+ + NADH + Vanillate | cytosol | 1.2.1.67 | WP_040264141.1 | -

Genes: WP_040261168.1, WP_052469344.1, WP_040261627.1, WP_040261170.1, WP_040261169.1, WP_040261621.1, WP_040261622.1, WP_040264141.1